One subsystem of KBase model GCF_000152825.2, a genome-scale metabolic model of Parvularcula bermudensis HTCC2503: 17 reactions and 13 genes.
The model file names no subsystems; reactions are grouped by the subsystem or pathway that their identifiers have in BiGG, VMH, KEGG or MetaCyc, so a group may be only a fragment of its pathway.

reaction | equation | compartment | EC | gene rule | PMID
Proline dehydrogenase | FAD + L-Proline <=> FADH2 + 1-Pyrroline-5-carboxylate | cytosol | 1.5.99.8 | PB2503_RS04300 | -
L-Proline:NADP+ 5-oxidoreductase | NADP + L-Proline <=> NADPH + 2 H+ + 1-Pyrroline-5-carboxylate | cytosol | 1.5.1.2 | PB2503_RS08210 | -
L-Proline:NAD+ 5-oxidoreductase | NAD + L-Proline <=> NADH + 2 H+ + 1-Pyrroline-5-carboxylate | cytosol | 1.5.1.2 | PB2503_RS08210 | -
succinyl-CoA:L-arginine N2-succinyltransferase | L-Arginine + Succinyl-CoA => CoA + H+ + N2-Succinyl-L-arginine | cytosol | 2.3.1.109 | PB2503_RS00955 | -
ATP:N-acetyl-L-glutamate 5-phosphotransferase | ATP + N-Acetyl-L-glutamate <=> ADP + n-acetylglutamyl-phosphate | cytosol | 2.7.2.8 | PB2503_RS10490 and PB2503_RS09095 | -
N-acetyl-L-glutamate-5-semialdehyde:NADP+ 5-oxidoreductase (phosphrylating) | NADPH + H+ + n-acetylglutamyl-phosphate => NADP + Phosphate + 2-Acetamido-5-oxopentanoate | cytosol | 1.2.1.38 | PB2503_RS10485 | -
N2-Acetyl-L-ornithine amidohydrolase | H2O + N-Acetylornithine <=> Acetate + Ornithine | cytosol | 3.5.1.14, 3.5.1.16 | PB2503_RS10495 | -
Carbamoyl-phosphate:L-ornithine carbamoyltransferase | Ornithine + Carbamoylphosphate => Phosphate + H+ + Citrulline | cytosol | 2.1.3.3 | PB2503_RS10505 | -
L-ornithine carboxy-lyase (putrescine-forming) | Ornithine + H+ => CO2 + Putrescine | cytosol | 4.1.1.17 | - | -
trans-4-Hydroxy-L-proline:(acceptor) oxidoreductase | FAD + trans-4-Hydroxy-L-proline <=> FADH2 + 3-Hydroxy-L-1-pyrroline-5-carboxylate | cytosol | 1.5.-.- | PB2503_RS04300 | -
Urea-1-carboxylate amidohydrolase | H2O + 3 H+ + Allophanate => 2 CO2 + 2 NH3 | cytosol | 3.5.1.54 | PB2503_RS04245 and PB2503_RS04240 | -
Agmatine iminohydrolase | H2O + Agmatine => NH3 + N-Carbamoylputrescine | cytosol | 3.5.3.12 | PB2503_RS04415 | -
ATP:L-glutamate 5-phosphotransferase | ATP + L-Glutamate <=> ADP + L-Glutamyl 5-phosphate | cytosol | 2.7.2.11 | PB2503_RS03340 | -
L-glutamate-5-semialdehyde:NADP+ 5-oxidoreductase (phosphorylating) | NADPH + H+ + L-Glutamyl 5-phosphate => NADP + Phosphate + L-Glutamate5-semialdehyde | cytosol | 1.2.1.41 | PB2503_RS03335 | -
L-glutamate 5-semialdehyde dehydratase (spontaneous) | L-Glutamate5-semialdehyde => H2O + H+ + 1-Pyrroline-5-carboxylate | cytosol | - | - | -
L-Glutamate 5-semialdehyde:NAD+ oxidoreductase | H2O + NAD + L-Glutamate5-semialdehyde => NADH + L-Glutamate + 2 H+ | cytosol | 1.2.1.88, 1.5.1.12 | PB2503_RS04300 | -
L-Ornithine:2-oxo-acid aminotransferase | L-Glutamate + L-Glutamate5-semialdehyde => 2-Oxoglutarate + Ornithine | cytosol | 2.6.1.13 | - | -

Subsystem: Arginine and proline metabolism